output (mishakula-group/BioEMMA_article): IMPSYN-HIGH-HCO3
Organism: an organism or community that the file does not name
6 reactions and 4 genes.

reaction | equation | compartment | EC | gene rule | PMID
N6-(1,2-dicarboxyethyl)AMP AMP-lyase (fumarate-forming) | Adenylosuccinate <-> AMP + Fumarate | cytosol | 4.3.2.2 | BJKHBEAE_01404 | -
1-(5'-Phosphoribosyl)-5-amino-4-(N-succinocarboxamide)-imidazole AMP-lyase | SAICAR <-> H+ + Fumarate + AICAR | cytosol | 4.3.2.2 | BJKHBEAE_01404 | -
10-Formyltetrahydrofolate:5'-phosphoribosyl-5-amino-4-imidazolecarboxamide formyltransferase | 10-Formyltetrahydrofolate + AICAR <-> Tetrahydrofolate + FAICAR | cytosol | 2.1.2.3 | BJKHBEAE_04077 | -
IMP 1,2-hydrolase (decyclizing) | H2O + IMP <-> FAICAR | cytosol | 3.5.4.10 | BJKHBEAE_04077 | -
NCAIR synthetase and NCAIR mutase | ATP + H2CO3 + AIR -> Phosphate + H+ + ADP + 5'-Phosphoribosyl-4-carboxy-5-aminoimidazole | cytosol | 6.3.4.18 | BJKHBEAE_03826 | -
1-(5-Phosphoribosyl)-5-amino-4-carboxyimidazole:L-aspartate ligase (ADP-forming) | ATP + L-Aspartate + 5'-Phosphoribosyl-4-carboxy-5-aminoimidazole -> Phosphate + H+ + ADP + SAICAR | cytosol | 6.3.2.6 | BJKHBEAE_01230 | -